Sulfur metabolism - Promicromonospora sp. MS192
KEGG pathway proz00920
Organism: Promicromonospora sp. MS192 (Prokaryotes > Bacteria > Actinomycetota > Promicromonospora)
Projected from a reference pathway through KEGG orthologs, so not all of it need apply to this organism.
Only part of this genome's gene assignments is listed here.
Class: Metabolism > Energy metabolism

Assimilatory sulfate reduction, sulfate => H2S (module M00176, complete in this genome):
Step 1: Sulfate <=> Adenylyl sulfate. ATP + Sulfate <=> Diphosphate + Adenylyl sulfate (R00529, EC 2.7.7.4). Catalysed by bifunctional enzyme CysN/CysC: cysN (ACO229_25890); sulfate adenylyltransferase subunit 2: cysD (ACO229_25885).
Step 2: Adenylyl sulfate => 3'-Phosphoadenylyl sulfate. ATP + Adenylyl sulfate <=> ADP + 3'-Phosphoadenylyl sulfate (R00509, EC 2.7.1.25). Catalysed by bifunctional enzyme CysN/CysC: cysN.
Step 3: 3'-Phosphoadenylyl sulfate => Sulfite. Reaction R02021.
Step 4: Sulfite <=> Hydrogen sulfide. Reaction R00858 or R00859.

Further reactions:
* O-Acetyl-L-serine + Hydrogen sulfide => L-Cysteine. O-Acetyl-L-serine + Hydrogen sulfide <=> L-Cysteine + Acetate (R00897, EC 2.5.1.47). Catalysed by cysteine synthase: cysK (ACO229_15205).
* L-Homoserine => O-Succinyl-L-homoserine. Succinyl-CoA + L-Homoserine <=> CoA + O-Succinyl-L-homoserine (R01777, EC 2.3.1.46). Catalysed by homoserine O-acetyltransferase/O-succinyltransferase: metX (ACO229_23890).

Modules complete in this genome:
* Cysteine biosynthesis, serine => cysteine (M00021)
* Assimilatory sulfate reduction, sulfate => H2S (M00176)
